Pathway: DNA replication - Natrarchaeobaculum sulfurireducens AArc1
KEGG pathway nan03030
Organism: Natrarchaeobaculum sulfurireducens AArc1 (Prokaryotes > Archaea > Methanobacteriota > Natrarchaeobaculum)
Genes are placed on KEGG's reference pathway by orthology. The organism may not use every step.
Class: Genetic Information Processing > Replication and repair

[Genes]
* AArc1_0686: DNA primase [K02316; EC 2.7.7.101]
* AArc1_1583: Ribonuclease HI [K03469; EC 3.1.26.4]
* AArc1_5114: ribonuclease H [K03469; EC 3.1.26.4]
* AArc1_2941: Ribonuclease HII [K03470; EC 3.1.26.4]
* AArc1_3187: NAD-dependent DNA ligase [K01972; EC 6.5.1.2]
* AArc1_2478: DNA polymerase PolB3 [K02319; EC 2.7.7.7]
* AArc1_0003: Archaeal DNA polymerase II, small subunit/DNA polymerase delta, subunit B [K02323; EC 2.7.7.7]
* AArc1_0071: Archaeal DNA polymerase II, large subunit [K02322; EC 2.7.7.7]
* AArc1_2698: ATPase involved in replication control, Cdc46/Mcm family [K10726; EC 5.6.2.3]
* AArc1_3178: Intein/homing endonuclease [K10726; EC 5.6.2.3]
* AArc1_1598: DNA primase, catalytic (small) subunit [K02683; EC 2.7.7.102]
* AArc1_0109: Eukaryotic-type DNA primase, large subunit [K18882]
* AArc1_3230: Single-stranded DNA-binding replication protein A (RPA) [K07466]
* AArc1_0112: DNA polymerase sliding clamp subunit (PCNA-like protein) [K04802]
* AArc1_0326: ATPase involved in DNA replication HolB, small subunit [K04801]
* AArc1_3518: ATPase involved in DNA replication HolB, small subunit [K04801]
* AArc1_1248: ATPase involved in DNA replication HolB, large subunit [K04800]
* AArc1_0534: UvrD/REP helicase [K10742; EC 5.6.2.3, 3.1.-.-]
* AArc1_1930: 5'-3' exonuclease [K04799; EC 3.1.-.-]
* AArc1_1442: ATP-dependent DNA ligase [K10747; EC 6.5.1.1, 6.5.1.6, 6.5.1.7]
